One subsystem of 483.11 (emmamglass/ProbioticsAndWomensHealth), a genome-scale metabolic model of Neisseria cinerea: 15 reactions and 13 genes.
The model file names no subsystems; reactions are grouped by the subsystem or pathway that their identifiers have in BiGG, VMH, KEGG or MetaCyc, so a group may be only a fragment of its pathway.
Gene identifiers with a prefix, such as ncz:NCTC10294_01423, appear to be sequence matches in KEGG and can belong to other species.

1. 5-Formyltetrahydrofolate Cyclo-Ligase, EC 6.3.3.2
   5-Formyltetrahydrofolate + ATP -> 5-10-Methenyltetrahydrofolate + ADP + Phosphate  (cytosol)
   Genes: ncz:NCTC10294_01423

2. N2-Formyl-N1-(5-phospho-D-ribosyl)glycinamide formyltransferase, EC 2.1.2.2
   2 H+ + Tetrahydrofolate + N-Formyl-GAR <-> GAR + H2O + 5-10-Methenyltetrahydrofolate  (cytosol)
   Genes: ncz:NCTC10294_01031

3. Methenyltetrahydrofolate Cyclohydrolase, EC 3.5.4.9
   H+ + 10-Formyltetrahydrofolate <-> H2O + 5-10-Methenyltetrahydrofolate  (cytosol)
   Genes: ncz:NCTC10294_01403

4. Methylenetetrahydrofolate Dehydrogenase (Nadp+), EC 1.5.1.5
   NADPH + 5-10-Methenyltetrahydrofolate <-> NADP + 5-10-Methylenetetrahydrofolate  (cytosol)
   Genes: ncz:NCTC10294_01403

5. 5-Methyltetrahydrofolate:Nad+ Oxidoreductase, EC 1.5.1.20
   NADH + H+ + 5-10-Methylenetetrahydrofolate <-> 5-Methyltetrahydrofolate + NAD  (cytosol)
   Genes: ncz:NCTC10294_00870

6. 5,10-methylenetetrahydrofolate reductase (FADH)-(NADP), EC 1.5.1.20
   NADPH + H+ + 5-10-Methylenetetrahydrofolate <-> NADP + 5-Methyltetrahydrofolate  (cytosol)
   Genes: ncz:NCTC10294_00870

7. RXN-6321, EC 2.1.2.10
   H+ + 5-Formyltetrahydrofolate -> H2O + 5-10-Methenyltetrahydrofolate  (cytosol)
   Genes: ncz:NCTC10294_00231 or age:AA314_08926

8. 10-Formyltetrahydrofolate:L-methionyl-tRNA N-formyltransferase, EC 2.1.2.9
   10-Formyltetrahydrofolate + L-Methionyl-tRNA <-> Tetrahydrofolate + N-Formylmethionyl-tRNA + H+  (cytosol)
   Genes: eat:EAT1b_2867 or srb:P148_SR1C001G0826 or ncz:NCTC10294_01632

9. Formate--Tetrahydrofolate Ligase, EC 6.3.4.3
   ATP + Formate + Tetrahydrofolate <-> ADP + Phosphate + 10-Formyltetrahydrofolate  (cytosol)
   Genes: ncz:NCTC10294_01295 or asac:ATHSA_0965

10. 5,6,7,8-Tetrahydrofolate:Nadp+ Oxidoreductase, EC 1.5.1.3
   Folate + 2 NADPH + 2 H+ <-> 2 NADP + Tetrahydrofolate  (cytosol)
   Genes: this:HZT40_08735 or ncz:NCTC10294_01332

11. 5,6,7,8-tetrahydrofolate:NADP+ oxidoreductase, EC 1.5.1.3
   NADP + Tetrahydrofolate <-> NADPH + H+ + Dihydrofolate  (cytosol)
   Genes: this:HZT40_08735 or ncz:NCTC10294_01332

12. Dihydrofolate:NAD+ oxidoreductase, EC 1.5.1.3
   NAD + Dihydrofolate <-> NADH + H+ + Folate  (cytosol)
   Genes: this:HZT40_08735 or ncz:NCTC10294_01332

13. 5,6,7,8-Tetrahydrofolate:NAD+ oxidoreductase, EC 1.5.1.3
   2 NAD + Tetrahydrofolate <-> 2 NADH + 2 H+ + Folate  (cytosol)
   Genes: this:HZT40_08735 or ncz:NCTC10294_01332

14. Dihydrofolate:NADP+ oxidoreductase, EC 1.5.1.3
   NADP + Dihydrofolate <-> NADPH + H+ + Folate  (cytosol)
   Genes: this:HZT40_08735 or ncz:NCTC10294_01332

15. 5,6,7,8-Tetrahydrofolate:NAD+ oxidoreductase, EC 1.5.1.3
   NADH + H+ + Dihydrofolate <-> NAD + Tetrahydrofolate  (cytosol)
   Genes: this:HZT40_08735 or ncz:NCTC10294_01332

Subsystem: One carbon pool by folate